molybdenum cofactor biosynthesis in an organism or community that the file does not name
Subsystem of Aliivibrio_sp_A24_bc68_testmultiplegenomes (TheMEMOLab/SalmonMicrobialGenomeAtlas_SMGA), a genome-scale metabolic model of an organism or community that the file does not name. It holds 6 reactions and 7 genes.
The model file names no subsystems; reactions are grouped by the subsystem or pathway that their identifiers have in BiGG, VMH, KEGG or MetaCyc, so a group may be only a fragment of its pathway.

reaction | equation | compartment | EC | gene rule | PMID
R_rxn16574: ATP molybdopterin adenylyltransferase | ATP + M02488 <-> Diphosphate + 5'-O-{[({[(5aR,8R,9aR)-2-amino-4-oxo-6-sulfanyl-7-sulfido-3,5,5a,8,9a,10-hexahydro-4H-pyrano[3,2-g]pteridin-8-yl]methoxy}phosphinato)oxy]phosphinato}adenosine | cytosol | 2.7.7.75 | Aliivibrio_sp._A24_bc68__testmultiplegenomes.RAST.CDS.3161 | -
R_rxn16583: adenylyl molybdopterin molybdate molybdate transferase AMP forming | H+ + 5'-O-{[({[(5aR,8R,9aR)-2-amino-4-oxo-6-sulfanyl-7-sulfido-3,5,5a,8,9a,10-hexahydro-4H-pyrano[3,2-g]pteridin-8-yl]methoxy}phosphinato)oxy]phosphinato}adenosine + Molybdate -> H2O + AMP + Mo-molybdopterin | cytosol | 2.10.1.1 | Aliivibrio_sp._A24_bc68__testmultiplegenomes.RAST.CDS.1016 or Aliivibrio_sp._A24_bc68__testmultiplegenomes.RAST.CDS.1337 | -
R_rxn21729: adenylyltransferase and sulfurtransferase MOCS3 | Diphosphate + Carboxyadenylated-MPT-synthases -> ATP + cpd27484 | cytosol | 2.7.7.80 | Aliivibrio_sp._A24_bc68__testmultiplegenomes.RAST.CDS.1015 | -
R_rxn24830: thiocarboxylated molybdopterin synthase cyclic pyranopterin monophosphate sulfurtransferase | M02488 + 2 cpd27484 -> H2O + 8-amino-2,12,12-trihydroxy-4,4a,5a,6,9,10,11,11a,12,12a-decahydro-[1,3,2]dioxaphosphinino[4',5':5,6]pyrano[3,2-g]pteridine 2-oxide + 2 Thiocarboxylated-MPT-synthases | cytosol | 2.8.1.12 | Aliivibrio_sp._A24_bc68__testmultiplegenomes.RAST.CDS.1889 | -
R_rxn45996 | H2O + (8S)-3',8-cyclo-7,8-dihydroguanosine 5'-triphosphate <-> Diphosphate + 8-amino-2,12,12-trihydroxy-4,4a,5a,6,9,10,11,11a,12,12a-decahydro-[1,3,2]dioxaphosphinino[4',5':5,6]pyrano[3,2-g]pteridine 2-oxide | cytosol | 4.6.1.17 | Aliivibrio_sp._A24_bc68__testmultiplegenomes.RAST.CDS.1891 | -
R_rxn45425 | S-Adenosyl-L-methionine + GTP + A(H2) <-> H+ + L-Methionine + 5'-Deoxyadenosine + an oxidized electron carrier + (8S)-3',8-cyclo-7,8-dihydroguanosine 5'-triphosphate | cytosol | 4.1.99.22 | Aliivibrio_sp._A24_bc68__testmultiplegenomes.RAST.CDS.1892 | -

Genes: Aliivibrio_sp._A24_bc68__testmultiplegenomes.RAST.CDS.3161, Aliivibrio_sp._A24_bc68__testmultiplegenomes.RAST.CDS.1016, Aliivibrio_sp._A24_bc68__testmultiplegenomes.RAST.CDS.1337, Aliivibrio_sp._A24_bc68__testmultiplegenomes.RAST.CDS.1015, Aliivibrio_sp._A24_bc68__testmultiplegenomes.RAST.CDS.1889, Aliivibrio_sp._A24_bc68__testmultiplegenomes.RAST.CDS.1892, Aliivibrio_sp._A24_bc68__testmultiplegenomes.RAST.CDS.1891